bin72.mdl (vicru93/Community-scale-metabolic-modelling-in-AD): genome-scale metabolic model of an organism or community that the file does not name
File bin72.mdl.xml in the GitHub repository vicru93/Community-scale-metabolic-modelling-in-AD.

The model has 902 reactions, 921 metabolites and 906 genes. Metabolites by compartment: cytosol 856, extracellular space 65.
The model file names no subsystems; reactions are grouped by the subsystem or pathway that their identifiers have in BiGG, VMH, KEGG or MetaCyc, so a group may be only a fragment of its pathway.

Subsystems (reactions, genes):
- Reactions with no subsystem: 120, 266
- Exchange and demand reactions: 67, 0
- Purine metabolism: 62, 80
- Pyrimidine metabolism: 57, 57
- Fatty acid biosynthesis: 38, 28
- Glycerophospholipid metabolism: 30, 12
- Transport: 20, 15
- Cysteine and methionine metabolism: 18, 19
- Porphyrin and chlorophyll metabolism: 18, 4
- Lipopolysaccharide biosynthesis: 17, 24
- Arginine and proline metabolism: 16, 18
- Alanine, aspartate and glutamate metabolism: 16, 35
- Transport, extracellular: 16, 14
- Glycolysis / Gluconeogenesis: 15, 38
- Galactose metabolism: 15, 16
- Glycine, serine and threonine metabolism: 15, 26
- Histidine metabolism: 15, 13
- Lysine biosynthesis: 13, 15
- Terpenoid backbone biosynthesis: 13, 14
- Nicotinate and nicotinamide metabolism: 13, 21
- Ubiquinone and other terpenoid-quinone biosynthesis: 13, 8
- Folate biosynthesis: 12, 15
- Pantothenate and CoA biosynthesis: 12, 8
- Phenylalanine, tyrosine and tryptophan biosynthesis: 12, 13
- Transport, Inner Membrane: 10, 6
- One carbon pool by folate: 10, 12
- Riboflavin metabolism: 9, 7
- Inorganic Ion Transport and Metabolism: 9, 14
- Valine, leucine and isoleucine degradation: 9, 10
- Peptidoglycan biosynthesis: 8, 11
- Murein Recycling: 8, 8
- Cell Envelope Biosynthesis: 8, 7
- Fatty Acid Degradation: 8, 4
- Amino sugar and nucleotide sugar metabolism: 8, 9
- Alternate Carbon Metabolism: 7, 16
- Transport, Outer Membrane Porin: 7, 6
- biotin biosynthesis I: 7, 8
- Nitrogen metabolism: 6, 4
- Pentose phosphate pathway: 6, 16
- Pyruvate metabolism: 6, 10
- Valine, leucine and isoleucine biosynthesis: 6, 6
- Cofactor and Prosthetic Group Biosynthesis: 6, 0
- Vitamin B6 metabolism: 5, 8
- Methane metabolism: 5, 12
- Citrate cycle (TCA cycle): 5, 10
- Starch and sucrose metabolism: 4, 10
- Streptomycin biosynthesis: 4, 10
- Fructose and mannose metabolism: 4, 7
- superpathway of chorismate metabolism: 4, 1
- D-Alanine metabolism: 4, 5
- Cysteine Metabolism: 3, 10
- Thiamine metabolism: 3, 6
- beta-Alanine metabolism: 3, 8
- Amino Acid Metabolism: 2, 5
- Carbon fixation in photosynthetic organisms: 2, 8
- Murein Biosynthesis: 2, 2
- Lysine degradation: 2, 2
- Respiration: 2, 2
- Glyoxylate and dicarboxylate metabolism: 2, 4
- Tryptophan metabolism: 2, 2
- D-Glutamine and D-glutamate metabolism: 2, 6
- Fatty acid activation: 2, 10
- Glutathione metabolism: 2, 6
- enterobacterial common antigen biosynthesis: 2, 6
- long-chain fatty acid activation: 2, 10
- Nucleotide Salvage Pathway: 2, 2
- Glycerolipid metabolism: 2, 4
- molybdenum cofactor biosynthesis: 2, 4
- Pentose and glucuronate interconversions: 1, 2
- Selenoamino acid metabolism: 1, 2
- Propanoate metabolism: 1, 2
- L-lysine biosynthesis I: 1, 2
- Peptidoglycan Metabolism: 1, 2
- Purine and Pyrimidine Biosynthesis: 1, 2
- Transport, periplasmatic: 1, 2
- superoxide radicals degradation: 1, 6
- rubber biosynthesis: 1, 2
- Lipid A-core biosynthesis (E. coli K-12): 1, 4
- Butanoate metabolism: 1, 10
- Methionine Metabolism: 1, 2
- Transport, Peroxisomal: 1, 2
- Transport, Mitochondrial: 1, 2
- Sulfur metabolism: 1, 3
- Selenocompound metabolism: 1, 2
- Nucleotide Metabolism: 1, 4
- Aminobenzoate degradation: 1, 2
- 9-decynoate biosynthesis: 1, 2
- Cofactor and Prosthetic Group Metabolism: 1, 2
- sedoheptulose bisphosphate bypass: 1, 4
- hydrogen oxidation II (aerobic, NAD): 1, 2
- Phenylalanine metabolism: 1, 4
- pyruvate fermentation to acetate and lactate I: 1, 1
- coenzyme B/coenzyme M regeneration III (coenzyme F420-dependent): 1, 6
- ATP biosynthesis: 1, 16
- prenylated FMNH2 biosynthesis: 1, 2
- methylerythritol phosphate pathway I: 1, 2
- 4-hydroxyphenylacetate degradation: 1, 2
- superpathway of menaquinol-8 biosynthesis II: 1, 2
- lipoate biosynthesis and incorporation III (Bacillus): 1, 2
- glycolysis V (Pyrococcus): 1, 4
- Entner-Doudoroff pathway III (semi-phosphorylative): 1, 4
- thioredoxin pathway: 1, 4
- glycogen degradation I: 1, 2
- thiazole component of thiamine diphosphate biosynthesis I: 1, 5
- Transport, Endoplasmic Reticular: 1, 0
- aminopropanol phosphate biosynthesis II: 1, 0
- L-lysine degradation VII: 1, 0
- Citric Acid Cycle: 1, 0
- Transport, Nuclear: 1, 0
- superpathway of (Kdo)2-lipid A biosynthesis: 1, 0
- Teichoic acid biosynthesis: 1, 0
- superpathway of phospholipid biosynthesis I (bacteria): 1, 0
- Oxidative Phosphorylation: 1, 0
- L-isoleucine degradation I: 1, 0
- ophiobolin F biosynthesis: 1, 0

Biomass reaction GramNegativeBiomass: 0.0121667 DNA + 0.544167 Protein + 0.191167 mRNA + 0.00160004 CoA + 0.00160004 ACP + 0.00160004 NAD + 0.00160004 NADP + 0.00160004 K+ + 0.00160004 Mg + 0.00160004 fe3 + 0.00160004 Ca2+ + 0.00160004 Cl- + 0.00160004 Co2+ + 0.00160004 Cu2+ + 0.00160004 FAD + 0.00160004 Fe2+ + 0.00160004 Mn2+ + 0.00160004 Sulfate + 0.00160004 Zn2+ + 0.00160004 Pyridoxal phosphate + 0.00160004 Riboflavin + 0.00160004 S-Adenosyl-L-methionine + 0.00160004 10-Formyltetrahydrofolate + 0.00160004 Tetrahydrofolate + 0.00160004 5-Methyltetrahydrofolate + 0.00160004 GSH + 0.00160004 Heme + 0.00160004 Siroheme + 0.00160004 Spermidine + 0.00160004 Putrescine + 0.00160004 TPP + 0.00160004 Ubiquinone-8 + 0.00160004 2-Demethylmenaquinone 8 + 0.00160004 Menaquinone 8 + 0.00160004 Calomide + 0.0248035 Stearoylcardiolipin (B. subtilis) + 0.0248035 Phosphatidylglycerol dioctadecanoyl + 0.0248035 phosphatidylethanolamine dioctadecanoyl + 0.0320793 Lauroyl-KDO2-lipid IV(A) + 0.0320793 Bactoprenyl diphosphate + 0.0320793 Peptidoglycan polymer (n subunits) + 40 ATP + 40 H2O => 0.00160004 apo-ACP + 39.9984 Phosphate + 0.00160004 Dimethylbenzimidazole + 0.00160004 Cobinamide + 0.0320793 Peptidoglycan polymer (n-1 subunits) + 40 ADP + 40 H+ + Biomass